ubiquinol-9 biosynthesis (eukaryotic) in Zea mays
Subsystem of Zea_mays_SEED_model (dengxiao01/model_contorl), a genome-scale metabolic model of Zea mays. It holds 3 reactions and 2 genes.
The model file names no subsystems; reactions are grouped by the subsystem or pathway that their identifiers have in BiGG, VMH, KEGG or MetaCyc, so a group may be only a fragment of its pathway.

1. RXN-9278 (rxn25475_m0), EC 1.14.13.-
   NADPH + O2 + H+ + Nonaprenyl-4-hydroxybenzoate => H2O + NADP + 3,4-dihydroxy-5-all-trans-nonaprenylbenzoate  (mitochondria_0)
   Genes: LOC100382613

2. 3-nonaprenyl-4,5-dihydroxybenzoate methyltransferase (rxn22116_m0), EC 2.1.1.114
   S-Adenosyl-L-methionine + 3,4-dihydroxy-5-all-trans-nonaprenylbenzoate <=> S-Adenosyl-homocysteine + H+ + 3-(3,7,11,15,19,23-nonamethyltetracosa-2,6,10,14,18,22-hexaenyl) -4-hydroxy-5-methoxy-benzoic acid  (mitochondria_0)
   Genes: LOC100272292

3. RXN-9284 (rxn25480_m0), EC 4.1.1.-
   H+ + 3-(3,7,11,15,19,23-nonamethyltetracosa-2,6,10,14,18,22-hexaenyl) -4-hydroxy-5-methoxy-benzoic acid => CO2 + 2-methoxy-6-(all-trans-nonaprenyl)phenol  (mitochondria_0)
   Genes: unknown gene

Genes: LOC100272292, LOC100382613